4-chlorocatechol degradation in an organism or community that the file does not name
Subsystem of Rectum.out.p_ctg.gfa.seq.fa.len.circular.fa.143 (ParkinsonLab/ChickenGIT_modeling), a genome-scale metabolic model of an organism or community that the file does not name. It holds 3 reactions and 1 gene.

1. 3-oxoadipate:NAD+ oxidoreductase (rxn02141_c0), EC 1.3.1.32
   H+ + NADH + Maleylacetate -> NAD + 3-Oxoadipate  (cytosol)
   Genes: Rectum_out_p_ctg_gfa_seq_fa_len_circular_806225_804798
   KEGG R02988; MetaNetX MNXR107871

2. 3-oxoadipate:NADP+ oxidoreductase (rxn02142_c0), EC 1.3.1.32
   H+ + NADPH + Maleylacetate -> NADP + 3-Oxoadipate  (cytosol)
   Genes: Rectum_out_p_ctg_gfa_seq_fa_len_circular_806225_804798
   KEGG R02989; MetaNetX MNXR107872

3. maleylacetate reductase (rxn16086_c0), EC 1.3.1.32
   H+ + NADH + 5-Methylmaleylacetate -> NAD + 2-Methyl-3-oxoadipate  (cytosol)
   Genes: Rectum_out_p_ctg_gfa_seq_fa_len_circular_806225_804798